# Cardiolipin Biosynthesis CL(20:3(11Z,14Z,17Z)/14:0/16:1(9Z)/18:2(9Z,12Z)) (SMP0229018)

Organism: Homo sapiens
Category: Metabolite Pathway / Metabolic

## Reactions among these elements
1. Dihydroxyacetone phosphate + NADH => Glycerol 3-phosphate + NAD; catalyst: Glycerol-3-phosphate dehydrogenase [NAD(+)], cytoplasmic (GPD1)

## Proteins
Glycerol-3-phosphate dehydrogenase [NAD(+)], cytoplasmic (GPD1, P21695); 1-Acyl-sn-glycerol-3-phosphate acyltransferase epsilon (AGPAT5, Q9NUQ2); Phosphatidate cytidylyltransferase 2 (CDS2, O95674); CDP-diacylglycerol--glycerol-3-phosphate 3-phosphatidyltransferase, mitochondrial (PGS1, Q32NB8); Phosphatidylglycerophosphatase and protein-tyrosine phosphatase 1 (PTPMT1, Q8WUK0); Cardiolipin synthase (CRLS1, Q9UJA2); Glycerol-3-phosphate acyltransferase

## Genes in the diagram
GPAM

## Metabolites
CDP-DG(16:1(9Z)/18:2(9Z,12Z)); Coenzyme A; Cytidine monophosphate; Cytidine triphosphate; Dihydroxyacetone phosphate; Eicosatrienoyl-CoA; Glycerol 3-phosphate; Hydrogen Ion; NAD; NADH; PG(16:0/16:0); Phosphate; Pyrophosphate; Tetradecanoyl-CoA ; Water

## Summary
Cardiolipin (CL) is an important component of the inner mitochondrial membrane where it constitutes about 20% of the total lipid composition. It is essential for the optimal function of numerous enzymes that are involved in mitochondrial energy metabolism (Wikipedia). Cardiolipin biosynthesis occurs mainly in the mitochondria, but there also exists an alternative synthesis route for CDP-diacylglycerol that takes place in the endoplasmic reticulum. This second route may supplement this pathway. All membrane-localized enzymes are coloured dark green in the image. First, dihydroxyacetone phosphate (or glycerone phosphate) from glycolysis is used by the cytosolic enzyme glycerol-3-phosphate dehydrogenase [NAD(+)] to synthesize sn-glycerol 3-phosphate. Second, the mitochondrial outer membrane enzyme glycerol-3-phosphate acyltransferase esterifies an acyl-group to the sn-1 position of sn-glycerol 3-phosphate to form 1-acyl-sn-glycerol 3-phosphate (lysophosphatidic acid or LPA). Third, the enzyme 1-acyl-sn-glycerol-3-phosphate acyltransferase converts LPA into phosphatidic acid (PA or 1,2-diacyl-sn-glycerol 3-phosphate) by esterifying an acyl-group to the sn-2 position of the glycerol backbone. PA is then transferred to the inner mitochondrial membrane to continue cardiolipin synthesis. Fourth, magnesium-dependent phosphatidate cytidylyltransferase catalyzes the conversion of PA into CDP-diacylglycerol. Fifth, CDP-diacylglycerol--glycerol-3-phosphate 3-phosphatidyltransferase synthesizes phosphatidylglycerophosphate (PGP). Sixth, phosphatidylglycerophosphatase and protein-tyrosine phosphatase dephosphorylates PGP to form phosphatidylglycerol (PG). Last, cardiolipin synthase catalyzes the synthesis of cardiolipin by transferring a phosphatidyl group from a second CDP-diacylglycerol to PG. It requires a divalent metal cation cofactor.

## References
PMID 16678169, PMID 21173190, PMID 22409430, PMID 18238778, PMID 24549054, PMID 7772607, PMID 14702039, PMID 17974005